KBase model GCF_000172635.2: Transport
Organism: Alteromonas macleodii ATCC 27126
53 reactions and 44 genes.
The model file names no subsystems; reactions are grouped by the subsystem or pathway that their identifiers have in BiGG, VMH, KEGG or MetaCyc, so a group may be only a fragment of its pathway.

1. Transport of dicarboxylates, extracellular, EC 2.A.56.-.-
   H+ [extracellular space] + Fumarate [extracellular space] <=> H+ [cytosol] + Fumarate [cytosol]
   Genes: MASE_RS11265

2. Transport of succinate, extracellular, EC 2.A.56.-.-
   Succinate [extracellular space] + H+ [extracellular space] <=> Succinate [cytosol] + H+ [cytosol]
   Genes: MASE_RS11265

3. glycine transport in/out via proton symport, EC 2.A.3.1.-
   Glycine [extracellular space] + H+ [extracellular space] <=> Glycine [cytosol] + H+ [cytosol]
   Genes: MASE_RS00380

4. glycine reversible transport via sodium symport
   Glycine [extracellular space] + Na+ [extracellular space] <=> Glycine [cytosol] + Na+ [cytosol]
   Genes: MASE_RS11100

5. oligopeptide-transporting ATPase, EC 3.6.3.23, 3.A.1.5.-
   H2O [cytosol] + ATP [cytosol] + L-alanylglycine [extracellular space] => ADP [cytosol] + Phosphate [cytosol] + H+ [cytosol] + L-alanylglycine [cytosol]
   Genes: MASE_RS15050 and MASE_RS13520

6. Dipeptide transport via ABC system (ala-thr), EC 3.A.1.5.-
   H2O [cytosol] + ATP [cytosol] + ala-L-Thr-L [extracellular space] => ADP [cytosol] + Phosphate [cytosol] + H+ [cytosol] + ala-L-Thr-L [cytosol]
   Genes: MASE_RS15050 and MASE_RS13520

7. phosphate ABC transporter permease protein
   PPi [cytosol] + H+ [cytosol] => PPi [extracellular space] + H+ [extracellular space]
   Genes: MASE_RS03645

8. Dipeptide transport via ABC system (ala-glu), EC 3.A.1.5.-
   H2O [cytosol] + ATP [cytosol] + ala-L-glu-L [extracellular space] => ADP [cytosol] + Phosphate [cytosol] + H+ [cytosol] + ala-L-glu-L [cytosol]
   Genes: MASE_RS15050 and MASE_RS13520

9. oligopeptide-transporting ATPase, EC 3.6.3.23, 3.A.1.5.-
   H2O [cytosol] + ATP [cytosol] + Cys-Gly [extracellular space] => ADP [cytosol] + Phosphate [cytosol] + H+ [cytosol] + Cys-Gly [cytosol]
   Genes: MASE_RS15050 and MASE_RS13520

10. transport of (r)-3-hydroxybutanoate [extraorganism-cytosol](passive)
   (R)-3-Hydroxybutanoate [extracellular space] <=> (R)-3-Hydroxybutanoate [cytosol]
   Genes: MASE_RS06575

11. Ammonia transport via diffusion
   NH3 [extracellular space] <=> NH3 [cytosol]
   Genes: MASE_RS08485 and MASE_RS01565

12. oligopeptide-transporting ATPase, EC 3.6.3.23, 3.A.1.5.-
   H2O [cytosol] + ATP [cytosol] + Gly-Met [extracellular space] => ADP [cytosol] + Phosphate [cytosol] + H+ [cytosol] + Gly-Met [cytosol]
   Genes: MASE_RS15050 and MASE_RS13520

13. cytochrome oxidase bo3 (ubiquinol-8: 2.5 protons)
   0.5 O2 [cytosol] + 2.5 H+ [cytosol] + Ubiquinol-8 [cytosol] => H2O [cytosol] + 2.5 H+ [extracellular space] + Ubiquinone-8 [cytosol]
   Genes: MASE_RS18690 or MASE_RS18680 or MASE_RS18675 or MASE_RS18685 or (MASE_RS16980 and MASE_RS18100 and MASE_RS18105 and MASE_RS16985) or MASE_RS09090 or (MASE_RS03270 and MASE_RS03275) or (MASE_RS18090 and MASE_RS18085)

14. Hexadecanoate transport via proton symport
   H+ [extracellular space] + Palmitate [extracellular space] <=> H+ [cytosol] + Palmitate [cytosol]
   Genes: MASE_RS18335

15. oligopeptide-transporting ATPase, EC 3.6.3.23, 3.A.1.5.-
   H2O [cytosol] + ATP [cytosol] + ala-L-asp-L [extracellular space] => ADP [cytosol] + Phosphate [cytosol] + H+ [cytosol] + ala-L-asp-L [cytosol]
   Genes: MASE_RS15050 and MASE_RS13520

16. Gly-Phe ABC transporters, EC 3.A.1.5.-
   H2O [cytosol] + ATP [cytosol] + Gly-Phe [extracellular space] => ADP [cytosol] + Phosphate [cytosol] + H+ [cytosol] + Gly-Phe [cytosol]
   Genes: MASE_RS15050 and MASE_RS13520

17. Gly-Cys ABC transporters, EC 3.A.1.5.-
   H2O [cytosol] + ATP [cytosol] + Gly-Cys [extracellular space] => ADP [cytosol] + Phosphate [cytosol] + H+ [cytosol] + Gly-Cys [cytosol]
   Genes: MASE_RS15050 and MASE_RS13520

18. Xanthine ion-coupled transport, EC 2.A.40.-.-
   H+ [extracellular space] + XAN [extracellular space] <=> H+ [cytosol] + XAN [cytosol]
   Genes: MASE_RS07215

19. oligopeptide-transporting ATPase, EC 3.6.3.23, 3.A.1.5.-
   H2O [cytosol] + ATP [cytosol] + Gly-Gln [extracellular space] => ADP [cytosol] + Phosphate [cytosol] + H+ [cytosol] + Gly-Gln [cytosol]
   Genes: MASE_RS15050 and MASE_RS13520

20. allantoin transport in via proton symport
   H+ [extracellular space] + Allantoin [extracellular space] <=> H+ [cytosol] + Allantoin [cytosol]
   Genes: MASE_RS16065

21. ATP phosphohydrolase (vitamin B12-importing), EC 3.6.3.33
   H2O [cytosol] + ATP [cytosol] + Vitamin B12r [extracellular space] => ADP [cytosol] + Phosphate [cytosol] + H+ [cytosol] + Vitamin B12r [cytosol]
   Genes: MASE_RS14805 and MASE_RS06275

22. cytosine transport in via proton symport
   H+ [extracellular space] + Cytosine [extracellular space] <=> H+ [cytosol] + Cytosine [cytosol]
   Genes: MASE_RS16065

23. Mg2+-importing ATPase, EC 3.6.3.2, 7.2.2.m
   H2O [cytosol] + ATP [cytosol] + Mg [extracellular space] => ADP [cytosol] + Phosphate [cytosol] + H+ [cytosol] + Mg [cytosol]

24. Thiamine transporter
   H+ [extracellular space] + Thiamin [extracellular space] <=> H+ [cytosol] + Thiamin [cytosol]
   Genes: MASE_RS16065

25. Inorganic phosphate transporter, EC 2.A.20.-.-
   Phosphate [cytosol] + H+ [cytosol] => Phosphate [extracellular space] + H+ [extracellular space]
   Genes: MASE_RS03645

26. ZN2t4
   Zn2+ [cytosol] + H+ [extracellular space] + K+ [extracellular space] <=> Zn2+ [extracellular space] + H+ [cytosol] + K+ [cytosol]
   Genes: MASE_RS18410 and MASE_RS18420 and MASE_RS18035

27. Gly-Try ABC transporters, EC 3.A.1.5.-
   H2O [cytosol] + ATP [cytosol] + Gly-Tyr [extracellular space] => ADP [cytosol] + Phosphate [cytosol] + H+ [cytosol] + Gly-Tyr [cytosol]
   Genes: MASE_RS15050 and MASE_RS13520

28. Proton sodium antiport
   H+ [cytosol] + Na+ [extracellular space] <=> H+ [extracellular space] + Na+ [cytosol]
   Genes: MASE_RS01465 or MASE_RS02055 or MASE_RS02150 or (MASE_RS09605 and MASE_RS18055 and MASE_RS02150 and MASE_RS00375)

29. Glycine betaine transport via proton symport, reversible, EC 2.A.1.6.-
   H+ [extracellular space] + BET [extracellular space] <=> H+ [cytosol] + BET [cytosol]
   Genes: MASE_RS00380

30. Tetradecanoate transport via proton symport
   H+ [extracellular space] + Myristic acid [extracellular space] <=> H+ [cytosol] + Myristic acid [cytosol]
   Genes: MASE_RS18335

31. oligopeptide-transporting ATPase, EC 3.6.3.23, 3.A.1.5.-
   H2O [cytosol] + ATP [cytosol] + Ala-Leu [extracellular space] => ADP [cytosol] + Phosphate [cytosol] + H+ [cytosol] + Ala-Leu [cytosol]
   Genes: MASE_RS15050 and MASE_RS13520

32. cadminum transport out via antiport
   H+ [extracellular space] + K+ [extracellular space] + Cd2+ [cytosol] <=> H+ [cytosol] + K+ [cytosol] + Cd2+ [extracellular space]
   Genes: MASE_RS18410 and MASE_RS18420 and MASE_RS18035

33. oligopeptide-transporting ATPase, EC 3.6.3.23
   H2O [cytosol] + ATP [cytosol] + gly-asp-L [extracellular space] => ADP [cytosol] + Phosphate [cytosol] + H+ [cytosol] + gly-asp-L [cytosol]
   Genes: MASE_RS15050 and MASE_RS13520

34. Hypoxanthine ion-coupled transport
   H+ [extracellular space] + HYXN [extracellular space] <=> H+ [cytosol] + HYXN [cytosol]
   Genes: MASE_RS07175

35. Dipeptide transport via ABC system (gly-pro-L), EC 3.A.1.5.-
   H2O [cytosol] + ATP [cytosol] + gly-pro-L [extracellular space] => ADP [cytosol] + Phosphate [cytosol] + H+ [cytosol] + gly-pro-L [cytosol]
   Genes: MASE_RS15050 and MASE_RS13520

36. sulfate transport in via proton symport, EC 2.A.53.-.-
   Sulfate [extracellular space] + H+ [extracellular space] <=> Sulfate [cytosol] + H+ [cytosol]
   Genes: MASE_RS02755 and MASE_RS04985

37. cytochrome-c oxidase (H+/e- = 2), EC 1.9.3.1
   0.5 O2 [cytosol] + 6 H+ [cytosol] + 2 Cytochrome c2+ [cytosol] <=> H2O [cytosol] + 4 H+ [extracellular space] + 2 Cytochrome c3+ [cytosol]
   Genes: MASE_RS19315 and MASE_RS19310 and MASE_RS19300

38. Gly-Leu ABC transporters, EC 3.A.1.5.-
   H2O [cytosol] + ATP [cytosol] + Gly-Leu [extracellular space] => ADP [cytosol] + Phosphate [cytosol] + H+ [cytosol] + Gly-Leu [cytosol]
   Genes: MASE_RS15050 and MASE_RS13520

39. O2 transport via diffusion
   O2 [extracellular space] <=> O2 [cytosol]

40. Vitamin ABC transport
   H2O [cytosol] + ATP [cytosol] + Vitamin B12 [extracellular space] => ADP [cytosol] + Phosphate [cytosol] + H+ [cytosol] + Vitamin B12 [cytosol]
   Genes: MASE_RS14805 and MASE_RS06275

41. choline transport via proton symport
   H+ [extracellular space] + Choline [extracellular space] <=> H+ [cytosol] + Choline [cytosol]
   Genes: (MASE_RS08415 and MASE_RS15550) or MASE_RS00380

42. Dipeptide transport via ABC system (gly-glu)
   H2O [cytosol] + ATP [cytosol] + gly-glu-L [extracellular space] => ADP [cytosol] + Phosphate [cytosol] + H+ [cytosol] + gly-glu-L [cytosol]
   Genes: MASE_RS15050 and MASE_RS13520

43. oligopeptide-transporting ATPase, EC 3.6.3.23, 3.A.1.5.-
   H2O [cytosol] + ATP [cytosol] + Ala-Gln [extracellular space] => ADP [cytosol] + Phosphate [cytosol] + H+ [cytosol] + Ala-Gln [cytosol]
   Genes: MASE_RS15050 and MASE_RS13520

44. Uracil permease, EC 2.A.40.-.-
   H+ [extracellular space] + Uracil [extracellular space] <=> H+ [cytosol] + Uracil [cytosol]
   Genes: MASE_RS16065

45. Dipeptide transport via ABC system (met-ala), EC 3.A.1.5.-
   H2O [cytosol] + ATP [cytosol] + met-L-ala-L [extracellular space] => ADP [cytosol] + Phosphate [cytosol] + H+ [cytosol] + met-L-ala-L [cytosol]
   Genes: MASE_RS15050 and MASE_RS13520

46. Dipeptide transport via ABC system (gly-asn), EC 3.A.1.5.-
   H2O [cytosol] + ATP [cytosol] + gly-asn-L [extracellular space] => ADP [cytosol] + Phosphate [cytosol] + H+ [cytosol] + gly-asn-L [cytosol]
   Genes: MASE_RS15050 and MASE_RS13520

47. Octadecanoate transport via proton symport
   H+ [extracellular space] + ocdca [extracellular space] <=> H+ [cytosol] + ocdca [cytosol]
   Genes: MASE_RS18335

48. oligopeptide-transporting ATPase, EC 3.6.3.23, 3.A.1.5.-
   H2O [cytosol] + ATP [cytosol] + Ala-His [extracellular space] => ADP [cytosol] + Phosphate [cytosol] + H+ [cytosol] + Ala-His [cytosol]
   Genes: MASE_RS15050 and MASE_RS13520

49. CO2 transporter via diffusion
   CO2 [extracellular space] <=> CO2 [cytosol]

50. Copper transport via ABC system
   H2O [cytosol] + ATP [cytosol] + Cu2+ [extracellular space] => ADP [cytosol] + Phosphate [cytosol] + Cu2+ [cytosol] + H+ [cytosol]

51. transport of 4-hydroxybenzyl alcohol [extraorganism-cytosol](passive)
   4-Hydroxy-benzylalcohol [cytosol] => 4-Hydroxy-benzylalcohol [extracellular space]

52. cobalt transport in/out via permease (no H+)
   Co2+ [extracellular space] => Co2+ [cytosol]

53. chlorideion transport out via diffusion
   Cl- [extracellular space] => Cl- [cytosol]

Genes: MASE_RS11265, MASE_RS00380, MASE_RS15050, MASE_RS13520, MASE_RS03645, MASE_RS06575, MASE_RS08485, MASE_RS01565, MASE_RS18690, MASE_RS18680, MASE_RS18675, MASE_RS18685, MASE_RS16980, MASE_RS18100, MASE_RS18105, MASE_RS16985, MASE_RS09090, MASE_RS03270, MASE_RS03275, MASE_RS18090, MASE_RS18085, MASE_RS18335, MASE_RS07215, MASE_RS16065, MASE_RS14805, MASE_RS06275, MASE_RS11100, MASE_RS18410, MASE_RS18420, MASE_RS18035, MASE_RS01465, MASE_RS02055, MASE_RS02150, MASE_RS09605, MASE_RS18055, MASE_RS00375, MASE_RS07175, MASE_RS02755, MASE_RS04985, MASE_RS19315, MASE_RS19310, MASE_RS19300, MASE_RS08415, MASE_RS15550